# Fatty acid metabolism - Oligella ureolytica
KEGG pathway oue01212
Organism: Oligella ureolytica (Prokaryotes > Bacteria > Betaproteobacteria > Oligella)
Derived from the reference map by orthology, which does not show that the pathway is active here.
Class: Pathway map

Fatty acid biosynthesis, elongation (module M00083, complete in this genome)
(1) Acetyl-[acyl-carrier protein] + Malonyl-[acyl-carrier protein] => Acetoacetyl-[acp]. Acetyl-[acyl-carrier protein] + Malonyl-[acyl-carrier protein] <=> Acetoacetyl-[acp] + CO2 + Acyl-carrier protein (R04355, EC 2.3.1.179). Catalysed by 3-oxoacyl-[acyl-carrier-protein] synthase II: fabF (I6G29_10865).
(2) Acetoacetyl-[acp] => (3R)-3-Hydroxybutanoyl-[acyl-carrier protein]. (3R)-3-Hydroxybutanoyl-[acyl-carrier protein] + NADP+ <=> Acetoacetyl-[acp] + NADPH + H+ (R04533, EC 1.1.1.100). Catalysed by 3-oxoacyl-[acyl-carrier protein] reductase: I6G29_08100, fabG (I6G29_10855).
(3) (3R)-3-Hydroxybutanoyl-[acyl-carrier protein] => But-2-enoyl-[acyl-carrier protein]. (3R)-3-Hydroxybutanoyl-[acyl-carrier protein] <=> But-2-enoyl-[acyl-carrier protein] + H2O (R04428, EC 4.2.1.59). Catalysed by 3-hydroxyacyl-[acyl-carrier-protein] dehydratase: fabZ (I6G29_00630).
(4) But-2-enoyl-[acyl-carrier protein] => Butyryl-[acp]. Butyryl-[acp] + NAD+ <=> But-2-enoyl-[acyl-carrier protein] + NADH + H+ (R04429, EC 1.3.1.9). Catalysed by enoyl-[acyl-carrier protein] reductase I: fabI (I6G29_06670), I6G29_10475. Alternatively: Butyryl-[acp] + NADP+ <=> But-2-enoyl-[acyl-carrier protein] + NADPH + H+ (R04430, EC 1.3.1.10). Catalysed by enoyl-[acyl-carrier protein] reductase I: fabI, I6G29_10475.
(5) Butyryl-[acp] + Malonyl-[acyl-carrier protein] => 3-Oxohexanoyl-[acp]. Butyryl-[acp] + Malonyl-[acyl-carrier protein] <=> 3-Oxohexanoyl-[acp] + CO2 + Acyl-carrier protein (R04952, EC 2.3.1.179). Catalysed by 3-oxoacyl-[acyl-carrier-protein] synthase II: fabF.
(6) 3-Oxohexanoyl-[acp] => (3R)-3-Hydroxyhexanoyl-[acyl-carrier protein]. (3R)-3-Hydroxyhexanoyl-[acyl-carrier protein] + NADP+ <=> 3-Oxohexanoyl-[acp] + NADPH + H+ (R04953, EC 1.1.1.100). Catalysed by 3-oxoacyl-[acyl-carrier protein] reductase: I6G29_08100, fabG.
(7) (3R)-3-Hydroxyhexanoyl-[acyl-carrier protein] => trans-Hex-2-enoyl-[acp]. (3R)-3-Hydroxyhexanoyl-[acyl-carrier protein] <=> trans-Hex-2-enoyl-[acp] + H2O (R04954, EC 4.2.1.59). Catalysed by 3-hydroxyacyl-[acyl-carrier-protein] dehydratase: fabZ.
(8) trans-Hex-2-enoyl-[acp] => Hexanoyl-[acp]. Hexanoyl-[acp] + NAD+ <=> trans-Hex-2-enoyl-[acp] + NADH + H+ (R04955, EC 1.3.1.9). Catalysed by enoyl-[acyl-carrier protein] reductase I: fabI, I6G29_10475. Alternatively: Hexanoyl-[acp] + NADP+ <=> trans-Hex-2-enoyl-[acp] + NADPH + H+ (R04956, EC 1.3.1.10). Catalysed by enoyl-[acyl-carrier protein] reductase I: fabI, I6G29_10475.
(9) Hexanoyl-[acp] + Malonyl-[acyl-carrier protein] => 3-Oxooctanoyl-[acp]. Hexanoyl-[acp] + Malonyl-[acyl-carrier protein] <=> 3-Oxooctanoyl-[acp] + CO2 + Acyl-carrier protein (R04957, EC 2.3.1.179). Catalysed by 3-oxoacyl-[acyl-carrier-protein] synthase II: fabF.
(10) 3-Oxooctanoyl-[acp] => (3R)-3-Hydroxyoctanoyl-[acyl-carrier protein]. (3R)-3-Hydroxyoctanoyl-[acyl-carrier protein] + NADP+ <=> 3-Oxooctanoyl-[acp] + NADPH + H+ (R04536, EC 1.1.1.100). Catalysed by 3-oxoacyl-[acyl-carrier protein] reductase: I6G29_08100, fabG.
(11) (3R)-3-Hydroxyoctanoyl-[acyl-carrier protein] => trans-Oct-2-enoyl-[acp]. (3R)-3-Hydroxyoctanoyl-[acyl-carrier protein] <=> trans-Oct-2-enoyl-[acp] + H2O (R04537, EC 4.2.1.59). Catalysed by 3-hydroxyacyl-[acyl-carrier-protein] dehydratase: fabZ.
(12) trans-Oct-2-enoyl-[acp] => Octanoyl-[acp]. Octanoyl-[acp] + NAD+ <=> trans-Oct-2-enoyl-[acp] + NADH + H+ (R04958, EC 1.3.1.9). Catalysed by enoyl-[acyl-carrier protein] reductase I: fabI, I6G29_10475. Alternatively: Octanoyl-[acp] + NADP+ <=> trans-Oct-2-enoyl-[acp] + NADPH + H+ (R04959, EC 1.3.1.10). Catalysed by enoyl-[acyl-carrier protein] reductase I: fabI, I6G29_10475.
(13) Octanoyl-[acp] + Malonyl-[acyl-carrier protein] => 3-Oxodecanoyl-[acp]. Octanoyl-[acp] + Malonyl-[acyl-carrier protein] <=> 3-Oxodecanoyl-[acp] + CO2 + Acyl-carrier protein (R04960, EC 2.3.1.179). Catalysed by 3-oxoacyl-[acyl-carrier-protein] synthase II: fabF.
(14) 3-Oxodecanoyl-[acp] => (3R)-3-Hydroxydecanoyl-[acyl-carrier protein]. (3R)-3-Hydroxydecanoyl-[acyl-carrier protein] + NADP+ <=> 3-Oxodecanoyl-[acp] + NADPH (R04534, EC 1.1.1.100). Catalysed by 3-oxoacyl-[acyl-carrier protein] reductase: I6G29_08100, fabG.
(15) (3R)-3-Hydroxydecanoyl-[acyl-carrier protein] => trans-Dec-2-enoyl-[acp]. (3R)-3-Hydroxydecanoyl-[acyl-carrier protein] <=> trans-Dec-2-enoyl-[acp] + H2O (R04535, EC 4.2.1.59). Catalysed by 3-hydroxyacyl-[acyl-carrier-protein] dehydratase: fabZ.
(16) trans-Dec-2-enoyl-[acp] => Decanoyl-[acp]. Decanoyl-[acp] + NAD+ <=> trans-Dec-2-enoyl-[acp] + NADH + H+ (R04961, EC 1.3.1.9). Catalysed by enoyl-[acyl-carrier protein] reductase I: fabI, I6G29_10475. Alternatively: Decanoyl-[acp] + NADP+ <=> trans-Dec-2-enoyl-[acp] + NADPH + H+ (R04962, EC 1.3.1.10). Catalysed by enoyl-[acyl-carrier protein] reductase I: fabI, I6G29_10475.
(17) Decanoyl-[acp] + Malonyl-[acyl-carrier protein] => 3-Oxododecanoyl-[acp]. Decanoyl-[acp] + Malonyl-[acyl-carrier protein] <=> 3-Oxododecanoyl-[acp] + CO2 + Acyl-carrier protein (R04963, EC 2.3.1.179). Catalysed by 3-oxoacyl-[acyl-carrier-protein] synthase II: fabF.
(18) 3-Oxododecanoyl-[acp] => (3R)-3-Hydroxydodecanoyl-[acyl-carrier protein]. (3R)-3-Hydroxydodecanoyl-[acyl-carrier protein] + NADP+ <=> 3-Oxododecanoyl-[acp] + NADPH + H+ (R04964, EC 1.1.1.100). Catalysed by 3-oxoacyl-[acyl-carrier protein] reductase: I6G29_08100, fabG.
(19) (3R)-3-Hydroxydodecanoyl-[acyl-carrier protein] => trans-Dodec-2-enoyl-[acp]. (3R)-3-Hydroxydodecanoyl-[acyl-carrier protein] <=> trans-Dodec-2-enoyl-[acp] + H2O (R04965, EC 4.2.1.59). Catalysed by 3-hydroxyacyl-[acyl-carrier-protein] dehydratase: fabZ.
(20) trans-Dodec-2-enoyl-[acp] => Dodecanoyl-[acyl-carrier protein]. Dodecanoyl-[acyl-carrier protein] + NAD+ <=> trans-Dodec-2-enoyl-[acp] + NADH + H+ (R04724, EC 1.3.1.9). Catalysed by enoyl-[acyl-carrier protein] reductase I: fabI, I6G29_10475. Alternatively: Dodecanoyl-[acyl-carrier protein] + NADP+ <=> trans-Dodec-2-enoyl-[acp] + NADPH + H+ (R04725, EC 1.3.1.10). Catalysed by enoyl-[acyl-carrier protein] reductase I: fabI, I6G29_10475.
(21) Dodecanoyl-[acyl-carrier protein] + Malonyl-[acyl-carrier protein] => 3-Oxotetradecanoyl-[acp]. Dodecanoyl-[acyl-carrier protein] + Malonyl-[acyl-carrier protein] <=> 3-Oxotetradecanoyl-[acp] + CO2 + Acyl-carrier protein (R04726, EC 2.3.1.179). Catalysed by 3-oxoacyl-[acyl-carrier-protein] synthase II: fabF.
(22) 3-Oxotetradecanoyl-[acp] => (3R)-3-Hydroxytetradecanoyl-[acyl-carrier protein]. (3R)-3-Hydroxytetradecanoyl-[acyl-carrier protein] + NADP+ <=> 3-Oxotetradecanoyl-[acp] + NADPH + H+ (R04566, EC 1.1.1.100). Catalysed by 3-oxoacyl-[acyl-carrier protein] reductase: I6G29_08100, fabG.
(23) (3R)-3-Hydroxytetradecanoyl-[acyl-carrier protein] => trans-Tetradec-2-enoyl-[acp]. (3R)-3-Hydroxytetradecanoyl-[acyl-carrier protein] <=> trans-Tetradec-2-enoyl-[acp] + H2O (R04568, EC 4.2.1.59). Catalysed by 3-hydroxyacyl-[acyl-carrier-protein] dehydratase: fabZ.
(24) trans-Tetradec-2-enoyl-[acp] => Tetradecanoyl-[acp]. Tetradecanoyl-[acp] + NAD+ <=> trans-Tetradec-2-enoyl-[acp] + NADH + H+ (R04966, EC 1.3.1.9). Catalysed by enoyl-[acyl-carrier protein] reductase I: fabI, I6G29_10475. Alternatively: Tetradecanoyl-[acp] + NADP+ <=> trans-Tetradec-2-enoyl-[acp] + NADPH + H+ (R04967, EC 1.3.1.10). Catalysed by enoyl-[acyl-carrier protein] reductase I: fabI, I6G29_10475.
(25) Tetradecanoyl-[acp] + Malonyl-[acyl-carrier protein] => 3-Oxohexadecanoyl-[acp]. Tetradecanoyl-[acp] + Malonyl-[acyl-carrier protein] <=> 3-Oxohexadecanoyl-[acp] + CO2 + Acyl-carrier protein (R04968, EC 2.3.1.179). Catalysed by 3-oxoacyl-[acyl-carrier-protein] synthase II: fabF.
(26) 3-Oxohexadecanoyl-[acp] => (3R)-3-Hydroxypalmitoyl-[acyl-carrier protein]. (3R)-3-Hydroxypalmitoyl-[acyl-carrier protein] + NADP+ <=> 3-Oxohexadecanoyl-[acp] + NADPH + H+ (R04543, EC 1.1.1.100). Catalysed by 3-oxoacyl-[acyl-carrier protein] reductase: I6G29_08100, fabG.
(27) (3R)-3-Hydroxypalmitoyl-[acyl-carrier protein] => trans-Hexadec-2-enoyl-[acp]. (3R)-3-Hydroxypalmitoyl-[acyl-carrier protein] <=> trans-Hexadec-2-enoyl-[acp] + H2O (R04544, EC 4.2.1.59). Catalysed by 3-hydroxyacyl-[acyl-carrier-protein] dehydratase: fabZ.
(28) trans-Hexadec-2-enoyl-[acp] => Hexadecanoyl-[acp]. Hexadecanoyl-[acp] + NAD+ <=> trans-Hexadec-2-enoyl-[acp] + NADH + H+ (R04969, EC 1.3.1.9). Catalysed by enoyl-[acyl-carrier protein] reductase I: fabI, I6G29_10475. Alternatively: Hexadecanoyl-[acp] + NADP+ <=> trans-Hexadec-2-enoyl-[acp] + NADPH + H+ (R04970, EC 1.3.1.10). Catalysed by enoyl-[acyl-carrier protein] reductase I: fabI, I6G29_10475.

Fatty acid biosynthesis, initiation (module M00082, complete in this genome)
(1) Acetyl-CoA => Malonyl-CoA. ATP + Acetyl-CoA + HCO3- <=> ADP + Orthophosphate + Malonyl-CoA (R00742, EC 6.4.1.2). Catalysed by acetyl-CoA carboxylase, biotin carboxylase subunit: accC (I6G29_05160); acetyl-CoA carboxylase carboxyl transferase subunit alpha: I6G29_11835; acetyl-CoA carboxylase carboxyl transferase subunit beta: I6G29_11695; acetyl-CoA carboxylase biotin carboxyl carrier protein: I6G29_05165.
(2) Malonyl-CoA => Malonyl-[acyl-carrier protein]. Malonyl-CoA + Acyl-carrier protein <=> CoA + Malonyl-[acyl-carrier protein] (R01626, EC 2.3.1.39). Catalysed by [acyl-carrier-protein] S-malonyltransferase: fabD (I6G29_10850).
(3) From the substrate of step 1: Acetyl-CoA => Acetyl-[acyl-carrier protein]. Reaction R01624. No gene is listed for this step.
(4) Acetyl-[acyl-carrier protein] + Malonyl-[acyl-carrier protein] => Acetoacetyl-[acp]. Reaction R04355 (fabF), as in step 1 of module M00083.
  Alternative to steps 3-4: Acetyl-CoA + Malonyl-[acyl-carrier protein] => Acetoacetyl-[acp]. Acetyl-CoA + Malonyl-[acyl-carrier protein] <=> Acetoacetyl-[acp] + CoA + CO2 (R10707, EC 2.3.1.180). Catalysed by 3-oxoacyl-[acyl-carrier-protein] synthase III: I6G29_10845.

beta-Oxidation (module M00087, partly present)
(1) Palmitoyl-CoA => trans-Hexadec-2-enoyl-CoA. Palmitoyl-CoA + FAD <=> trans-Hexadec-2-enoyl-CoA + FADH2 (R01279, EC 1.3.8.7). Catalysed by acyl-CoA dehydrogenase: I6G29_06925.
(2) trans-Hexadec-2-enoyl-CoA <=> (S)-3-Hydroxyhexadecanoyl-CoA. (S)-3-Hydroxyhexadecanoyl-CoA <=> trans-Hexadec-2-enoyl-CoA + H2O (R04738, EC 4.2.1.17). Catalysed by 3-hydroxyacyl-CoA dehydrogenase / enoyl-CoA hydratase / 3-hydroxybutyryl-CoA epimerase / enoyl-CoA isomerase: fadB (I6G29_08565).
(3) (S)-3-Hydroxyhexadecanoyl-CoA <=> 3-Oxopalmitoyl-CoA. (S)-3-Hydroxyhexadecanoyl-CoA + NAD+ <=> 3-Oxopalmitoyl-CoA + NADH + H+ (R04737, EC 1.1.1.35). Catalysed by 3-hydroxyacyl-CoA dehydrogenase / enoyl-CoA hydratase / 3-hydroxybutyryl-CoA epimerase / enoyl-CoA isomerase: fadB.
(4) 3-Oxopalmitoyl-CoA <=> Tetradecanoyl-CoA + Acetyl-CoA. Reaction R03991. No gene is listed for this step.
(5) Tetradecanoyl-CoA => trans-Tetradec-2-enoyl-CoA. Tetradecanoyl-CoA + FAD <=> trans-Tetradec-2-enoyl-CoA + FADH2 (R03990, EC 1.3.8.7). Catalysed by acyl-CoA dehydrogenase: I6G29_06925.
(6) trans-Tetradec-2-enoyl-CoA <=> (S)-3-Hydroxytetradecanoyl-CoA. (S)-3-Hydroxytetradecanoyl-CoA <=> trans-Tetradec-2-enoyl-CoA + H2O (R04740, EC 4.2.1.17). Catalysed by 3-hydroxyacyl-CoA dehydrogenase / enoyl-CoA hydratase / 3-hydroxybutyryl-CoA epimerase / enoyl-CoA isomerase: fadB.
(7) (S)-3-Hydroxytetradecanoyl-CoA <=> 3-Oxotetradecanoyl-CoA. (S)-3-Hydroxytetradecanoyl-CoA + NAD+ <=> 3-Oxotetradecanoyl-CoA + NADH (R04739, EC 1.1.1.35). Catalysed by 3-hydroxyacyl-CoA dehydrogenase / enoyl-CoA hydratase / 3-hydroxybutyryl-CoA epimerase / enoyl-CoA isomerase: fadB.
(8) 3-Oxotetradecanoyl-CoA <=> Lauroyl-CoA + Acetyl-CoA. Reaction R03858. No gene is listed for this step.
(9) Lauroyl-CoA => 2-trans-Dodecenoyl-CoA. Lauroyl-CoA + FAD <=> 2-trans-Dodecenoyl-CoA + FADH2 (R03857, EC 1.3.8.7). Catalysed by acyl-CoA dehydrogenase: I6G29_06925.
(10) 2-trans-Dodecenoyl-CoA <=> (S)-3-Hydroxydodecanoyl-CoA. (S)-3-Hydroxydodecanoyl-CoA <=> 2-trans-Dodecenoyl-CoA + H2O (R04170, EC 4.2.1.17). Catalysed by 3-hydroxyacyl-CoA dehydrogenase / enoyl-CoA hydratase / 3-hydroxybutyryl-CoA epimerase / enoyl-CoA isomerase: fadB.
(11) (S)-3-Hydroxydodecanoyl-CoA <=> 3-Oxododecanoyl-CoA. (S)-3-Hydroxydodecanoyl-CoA + NAD+ <=> 3-Oxododecanoyl-CoA + NADH + H+ (R04741, EC 1.1.1.35). Catalysed by 3-hydroxyacyl-CoA dehydrogenase / enoyl-CoA hydratase / 3-hydroxybutyryl-CoA epimerase / enoyl-CoA isomerase: fadB.
(12) 3-Oxododecanoyl-CoA <=> Decanoyl-CoA + Acetyl-CoA. Reaction R04742. No gene is listed for this step.
(13) Decanoyl-CoA => trans-Dec-2-enoyl-CoA. Decanoyl-CoA + FAD <=> trans-Dec-2-enoyl-CoA + FADH2 (R04754, EC 1.3.8.7). Catalysed by acyl-CoA dehydrogenase: I6G29_06925.
(14) trans-Dec-2-enoyl-CoA <=> (S)-Hydroxydecanoyl-CoA. (S)-Hydroxydecanoyl-CoA <=> trans-Dec-2-enoyl-CoA + H2O (R04744, EC 4.2.1.17). Catalysed by 3-hydroxyacyl-CoA dehydrogenase / enoyl-CoA hydratase / 3-hydroxybutyryl-CoA epimerase / enoyl-CoA isomerase: fadB.
(15) (S)-Hydroxydecanoyl-CoA <=> 3-Oxodecanoyl-CoA. Reaction R04743. No gene is listed for this step.
(16) 3-Oxodecanoyl-CoA <=> Octanoyl-CoA + Acetyl-CoA. Reaction R03778. No gene is listed for this step.
(17) Octanoyl-CoA => trans-Oct-2-enoyl-CoA. Octanoyl-CoA + FAD <=> trans-Oct-2-enoyl-CoA + FADH2 (R03777, EC 1.3.8.7). Catalysed by acyl-CoA dehydrogenase: I6G29_06925.
(18) trans-Oct-2-enoyl-CoA <=> (S)-3-Hydroxyoctanoyl-CoA. (S)-3-Hydroxyoctanoyl-CoA <=> trans-Oct-2-enoyl-CoA + H2O (R04746, EC 4.2.1.17). Catalysed by 3-hydroxyacyl-CoA dehydrogenase / enoyl-CoA hydratase / 3-hydroxybutyryl-CoA epimerase / enoyl-CoA isomerase: fadB.
(19) (S)-3-Hydroxyoctanoyl-CoA <=> 3-Oxooctanoyl-CoA. (S)-3-Hydroxyoctanoyl-CoA + NAD+ <=> 3-Oxooctanoyl-CoA + NADH + H+ (R04745, EC 1.1.1.35). Catalysed by 3-hydroxyacyl-CoA dehydrogenase / enoyl-CoA hydratase / 3-hydroxybutyryl-CoA epimerase / enoyl-CoA isomerase: fadB.
(20) 3-Oxooctanoyl-CoA <=> Hexanoyl-CoA + Acetyl-CoA. Reaction R04747. No gene is listed for this step.
(21) Hexanoyl-CoA => trans-Hex-2-enoyl-CoA. Hexanoyl-CoA + FAD <=> trans-Hex-2-enoyl-CoA + FADH2 (R04751, EC 1.3.8.7). Catalysed by acyl-CoA dehydrogenase: I6G29_06925.
(22) trans-Hex-2-enoyl-CoA <=> (S)-Hydroxyhexanoyl-CoA. (S)-Hydroxyhexanoyl-CoA <=> trans-Hex-2-enoyl-CoA + H2O (R04749, EC 4.2.1.17). Catalysed by 3-hydroxyacyl-CoA dehydrogenase / enoyl-CoA hydratase / 3-hydroxybutyryl-CoA epimerase / enoyl-CoA isomerase: fadB.
(23) (S)-Hydroxyhexanoyl-CoA <=> 3-Oxohexanoyl-CoA. (S)-Hydroxyhexanoyl-CoA + NAD+ <=> 3-Oxohexanoyl-CoA + NADH + H+ (R04748, EC 1.1.1.35). Catalysed by 3-hydroxyacyl-CoA dehydrogenase / enoyl-CoA hydratase / 3-hydroxybutyryl-CoA epimerase / enoyl-CoA isomerase: fadB.
(24) 3-Oxohexanoyl-CoA <=> Butanoyl-CoA + Acetyl-CoA. Acetyl-CoA + Butanoyl-CoA <=> CoA + 3-Oxohexanoyl-CoA (R01177, EC 2.3.1.9). Catalysed by acetyl-CoA C-acetyltransferase: I6G29_06115, I6G29_07555.
(25) Butanoyl-CoA <=> Crotonoyl-CoA. Butanoyl-CoA + FAD <=> FADH2 + Crotonoyl-CoA (R01175, EC 1.3.8.7). Catalysed by acyl-CoA dehydrogenase: I6G29_06925.
(26) Crotonoyl-CoA <=> (S)-3-Hydroxybutanoyl-CoA. (S)-3-Hydroxybutanoyl-CoA <=> Crotonoyl-CoA + H2O (R03026, EC 4.2.1.17). Catalysed by 3-hydroxyacyl-CoA dehydrogenase / enoyl-CoA hydratase / 3-hydroxybutyryl-CoA epimerase / enoyl-CoA isomerase: fadB.
(27) (S)-3-Hydroxybutanoyl-CoA <=> Acetoacetyl-CoA. (S)-3-Hydroxybutanoyl-CoA + NAD+ <=> Acetoacetyl-CoA + NADH + H+ (R01975, EC 1.1.1.35). Catalysed by 3-hydroxyacyl-CoA dehydrogenase / enoyl-CoA hydratase / 3-hydroxybutyryl-CoA epimerase / enoyl-CoA isomerase: fadB.
(28) Acetoacetyl-CoA <=> Acetyl-CoA. 2 Acetyl-CoA <=> CoA + Acetoacetyl-CoA (R00238, EC 2.3.1.9). Catalysed by acetyl-CoA C-acetyltransferase: I6G29_06115, I6G29_07555.

Further reactions
  Hexadecanoic acid => Palmitoyl-CoA. ATP + Hexadecanoic acid + CoA <=> AMP + Palmitoyl-CoA + Diphosphate (R01280, EC 6.2.1.3). Catalysed by long-chain-fatty-acid---CoA ligase: I6G29_08785.
  Hexadecanoyl-[acp] => 3-Oxostearoyl-[acp]. Hexadecanoyl-[acp] + Malonyl-[acyl-carrier protein] <=> 3-Oxostearoyl-[acp] + Acyl-carrier protein + CO2 (R07762, EC 2.3.1.179). Catalysed by 3-oxoacyl-[acyl-carrier-protein] synthase II: fabF.
  3-Oxostearoyl-[acp] => (3R)-3-Hydroxyoctadecanoyl-[acyl-carrier protein]. 3-Oxostearoyl-[acp] + NADPH + H+ <=> (3R)-3-Hydroxyoctadecanoyl-[acyl-carrier protein] + NADP+ (R07763, EC 1.1.1.100). Catalysed by 3-oxoacyl-[acyl-carrier protein] reductase: I6G29_08100, fabG.
  (3R)-3-Hydroxyoctadecanoyl-[acyl-carrier protein] => (2E)-Octadecenoyl-[acp]. (3R)-3-Hydroxyoctadecanoyl-[acyl-carrier protein] <=> (2E)-Octadecenoyl-[acp] + H2O (R07764, EC 2.3.1.-, 4.2.1.-). Catalysed by 3-hydroxyacyl-[acyl-carrier-protein] dehydratase: fabZ.
  (2E)-Octadecenoyl-[acp] => Octadecanoyl-[acyl-carrier protein]. (2E)-Octadecenoyl-[acp] + NADH + H+ <=> Octadecanoyl-[acyl-carrier protein] + NAD+ (R07765, EC 1.3.1.9). Catalysed by enoyl-[acyl-carrier protein] reductase I: fabI, I6G29_10475.

Modules complete in this genome
  beta-Oxidation, acyl-CoA synthesis (M00086)
  Fatty acid biosynthesis, initiation (M00082)
  Fatty acid biosynthesis, elongation (M00083)
